One subsystem of Generic genome-scale metabolic model of Homo sapiens (QuantitativeBiology/ai-hackathon-humangem), a genome-scale metabolic model of Homo sapiens: 572 reactions and 54 genes (part 3 of 4).

290. cytochrome P450 (atorvastatin-lactone), EC 1.14.13.-, 1.14.14.1
   H+ + NADPH + O2 + atorvastatin-lactone -> H2O + NADP+ + 4-hydroxy-atorvastatin-lactone / para-hydroxy-atorvastatin lactone  (endoplasmic reticulum)
   Genes: CYP3A5 or CYP3A4
   Evidence: PMID 14531725, 9804052, 12036392, 15998357, 16388406, 18720283

291. 4HATVLACitr
   4-hydroxy-atorvastatin-lactone / para-hydroxy-atorvastatin lactone [endoplasmic reticulum] <-> 4-hydroxy-atorvastatin-lactone / para-hydroxy-atorvastatin lactone [cytosol]

292. conversion of 4-hydroxy-atorvastatin-lactone to its acid form in hepatocytes, EC 3.1.1.2
   H2O + 4-hydroxy-atorvastatin-lactone / para-hydroxy-atorvastatin lactone -> H+ + 4-hydroxy-atorvastatin-acid / para-hydroxy-atorvastatin acid  (cytosol)
   Genes: PON3
   Evidence: PMID 11038166, 14531725, 11950779

293. efflux of 4-hydroxy-atorvastatin-acid into bile
   ATP [cytosol] + H2O [cytosol] + 4-hydroxy-atorvastatin-acid / para-hydroxy-atorvastatin acid [cytosol] -> ADP [cytosol] + H+ [cytosol] + Pi [cytosol] + 4-hydroxy-atorvastatin-acid / para-hydroxy-atorvastatin acid [extracellular]
   Genes: ABCC2 or ABCB1
   Evidence: PMID 17470524, 16258024

294. efflux of 4-hydroxy-atorvastatin-acid into portal blood
   4-hydroxy-atorvastatin-acid / para-hydroxy-atorvastatin acid [cytosol] <-> 4-hydroxy-atorvastatin-acid / para-hydroxy-atorvastatin acid [extracellular]
   Evidence: PMID 14531725, 9804052, 12036392, 18720283

295. conversion of 4-hydroxy-atorvastatin-lactone to its acid form in hepatocytes
   ATP + 4-hydroxy-atorvastatin-acid / para-hydroxy-atorvastatin acid -> AMP + PPi + 4-hydroxy-atorvastatin-lactone / para-hydroxy-atorvastatin lactone  (cytosol)
   Evidence: PMID 11038166, 14531725, 11950779

296. efflux of 4-hydroxy-atorvastatin-lactone into bile
   ATP [cytosol] + H2O [cytosol] + 4-hydroxy-atorvastatin-lactone / para-hydroxy-atorvastatin lactone [cytosol] -> ADP [cytosol] + H+ [cytosol] + Pi [cytosol] + 4-hydroxy-atorvastatin-lactone / para-hydroxy-atorvastatin lactone [extracellular]
   Genes: ABCC2 or ABCB1
   Evidence: PMID 17470524, 16258024

297. efflux of 4-hydroxy-atorvastatin-lactone into portal blood
   4-hydroxy-atorvastatin-lactone / para-hydroxy-atorvastatin lactone [cytosol] <-> 4-hydroxy-atorvastatin-lactone / para-hydroxy-atorvastatin lactone [extracellular]
   Evidence: PMID 14531725, 9804052, 12036392, 18720283

298. 4HATVACIDitr
   4-hydroxy-atorvastatin-acid / para-hydroxy-atorvastatin acid [endoplasmic reticulum] <-> 4-hydroxy-atorvastatin-acid / para-hydroxy-atorvastatin acid [cytosol]

299. UDP glucuronosyltransferase (atorvastatin-lactone), EC 2.4.1.17
   UDP-glucuronate + atorvastatin-lactone -> H+ + UDP + atorvastatin-lactone-ether-glucuronide / G3  (endoplasmic reticulum)
   Genes: UGT2B7 or UGT1A1 or UGT1A8 or UGT1A3 or UGT1A4
   Evidence: PMID 17470524

300. atorvastatin-lactone-ether... hydrolysis
   H2O + atorvastatin-lactone-ether-glucuronide / G3 -> glucuronate + atorvastatin-lactone  (endoplasmic reticulum)
   Evidence: PMID 17470524

301. ATVACIDitr
   atorvastatin-acid [cytosol] <-> atorvastatin-acid [endoplasmic reticulum]

302. oxidation of atorvastatin acid to 2-hydroxy-atorvastatin-acid in hepatocytes, EC 1.14.13.-, 1.14.14.1
   H+ + NADPH + O2 + atorvastatin-acid -> H2O + NADP+ + 2-hydroxy-atorvastatin-acid / ortho-hydroxy-atorvastatin acid  (endoplasmic reticulum)
   Genes: CYP3A5 or CYP2C8 or CYP3A4
   Evidence: PMID 14531725, 9804052, 12036392, 15998357, 16388406, 18720283

303. glucuronidation of 2-hydroxy-atorvastatin-acid in hepatocytes, EC 2.4.1.17
   UDP-glucuronate + 2-hydroxy-atorvastatin-acid / ortho-hydroxy-atorvastatin acid -> UDP + 2-hydroxy-atorvastatin-acyl-glucuronide  (endoplasmic reticulum)
   Genes: UGT1A3 or UGT1A4
   Evidence: PMID 17470524, 16258024

304. 2HATVACIDGLUCitr
   2-hydroxy-atorvastatin-acyl-glucuronide [endoplasmic reticulum] <-> 2-hydroxy-atorvastatin-acyl-glucuronide [cytosol]

305. efflux of 2-hydroxy-atorvastatin-acyl-glucuronide into bile
   ATP [cytosol] + H2O [cytosol] + 2-hydroxy-atorvastatin-acyl-glucuronide [cytosol] -> ADP [cytosol] + H+ [cytosol] + Pi [cytosol] + 2-hydroxy-atorvastatin-acyl-glucuronide [extracellular]
   Genes: ABCC2 or ABCB1
   Evidence: PMID 17470524, 16258024

306. 2HATVACIDitr
   2-hydroxy-atorvastatin-acid / ortho-hydroxy-atorvastatin acid [endoplasmic reticulum] <-> 2-hydroxy-atorvastatin-acid / ortho-hydroxy-atorvastatin acid [cytosol]

307. conversion of 2-hydroxy-atorvastatin-acid to its lactone form in hepatocytes
   ATP + 2-hydroxy-atorvastatin-acid / ortho-hydroxy-atorvastatin acid -> AMP + PPi + 2-hydroxy-atorvastatin-lactone / ortho-hydroxy-atorvastatin lactone  (cytosol)
   Evidence: PMID 11038166, 14531725, 11950779

308. conversion of 2-hydroxy-atorvastatin-lactone to its acid form in hepatocytes, EC 3.1.1.2
   H2O + 2-hydroxy-atorvastatin-lactone / ortho-hydroxy-atorvastatin lactone -> H+ + 2-hydroxy-atorvastatin-acid / ortho-hydroxy-atorvastatin acid  (cytosol)
   Genes: PON3
   Evidence: PMID 11038166, 14531725, 11950779

309. efflux of 2-hydroxy-atorvastatin-acid into bile
   ATP [cytosol] + H2O [cytosol] + 2-hydroxy-atorvastatin-acid / ortho-hydroxy-atorvastatin acid [cytosol] -> ADP [cytosol] + H+ [cytosol] + Pi [cytosol] + 2-hydroxy-atorvastatin-acid / ortho-hydroxy-atorvastatin acid [extracellular]
   Genes: ABCC2 or ABCB1
   Evidence: PMID 17470524, 16258024

310. efflux of 2-hydroxy-atorvastatin-acid into portal blood
   2-hydroxy-atorvastatin-acid / ortho-hydroxy-atorvastatin acid [cytosol] <-> 2-hydroxy-atorvastatin-acid / ortho-hydroxy-atorvastatin acid [extracellular]
   Evidence: PMID 14531725, 9804052, 12036392, 18720283

311. efflux of 2-hydroxy-atorvastatin-lactone into bile
   ATP [cytosol] + H2O [cytosol] + 2-hydroxy-atorvastatin-lactone / ortho-hydroxy-atorvastatin lactone [cytosol] -> ADP [cytosol] + H+ [cytosol] + Pi [cytosol] + 2-hydroxy-atorvastatin-lactone / ortho-hydroxy-atorvastatin lactone [extracellular]
   Genes: ABCC2 or ABCB1
   Evidence: PMID 17470524, 16258024

312. efflux of 2-hydroxy-atorvastatin-lactone into portal blood
   2-hydroxy-atorvastatin-lactone / ortho-hydroxy-atorvastatin lactone [cytosol] <-> 2-hydroxy-atorvastatin-lactone / ortho-hydroxy-atorvastatin lactone [extracellular]
   Evidence: PMID 14531725, 9804052, 12036392, 18720283

313. oxidation of atorvastatin acid to 4-hydroxy-atorvastatin-acid in hepatocytes, EC 1.14.13.-, 1.14.14.1
   H+ + NADPH + O2 + atorvastatin-acid -> H2O + NADP+ + 4-hydroxy-atorvastatin-acid / para-hydroxy-atorvastatin acid  (endoplasmic reticulum)
   Genes: CYP3A5 or CYP2C8 or CYP3A4
   Evidence: PMID 14531725, 9804052, 12036392, 15998357, 16388406, 18720283

314. UDP glucuronosyltransferase (atorvastatin-acid), EC 2.4.1.17
   UDP-glucuronate + atorvastatin-acid -> UDP + atorvastatin-acyl-glucuronide / G2  (endoplasmic reticulum)
   Genes: UGT2B7 or UGT1A1 or UGT1A8 or UGT1A3 or UGT1A4
   Evidence: PMID 17470524

315. spontaneous conversion of glucuronide (G2) to lactone form of atorvastatin
   atorvastatin-acyl-glucuronide / G2 -> glucuronate + atorvastatin-lactone  (endoplasmic reticulum)
   Evidence: PMID 17470524

316. UDP glucuronosyltransferase (atorvastatin-acid), EC 2.4.1.17
   2 UDP-glucuronate + atorvastatin-acid -> 2 H+ + 2 UDP + atorvastatin-ether-glucuronide -G1  (endoplasmic reticulum)
   Genes: UGT1A9 or UGT1A3 or UGT1A4
   Evidence: PMID 17470524

317. atorvastatin-ether-glucuronide -G1 hydrolysis
   2 H2O + atorvastatin-ether-glucuronide -G1 -> 2 glucuronate + atorvastatin-acid  (endoplasmic reticulum)
   Evidence: PMID 17470524

318. uptake of torasemide into hepatocytes via OAT1
   AKG [cytosol] + Na+ [extracellular] + Torasemide [extracellular] <-> AKG [extracellular] + Na+ [cytosol] + Torasemide [cytosol]
   Genes: SLC22A6
   Evidence: PMID 15039295, 16934049, 15592327, 10919840

319. uptake of torasemide into enterocytes via diffusion
   Torasemide [extracellular] <-> Torasemide [cytosol]

320. TMDitr
   Torasemide [cytosol] <-> Torasemide [endoplasmic reticulum]

321. tolyl methylhydroxylation of torasemide in hepatocytes, EC 1.14.13.-
   H+ + NADPH + O2 + Torasemide -> H2O + NADP+ + Torasemide-M1  (endoplasmic reticulum)
   Genes: CYP2C9
   Evidence: PMID 7891318, 9474471, 15592327, 16969365, 19442083

322. oxidation of torasemide-M1 to M5 in hepatocytes, EC 1.14.13.-
   O2 + Torasemide-M1 -> H+ + H2O + Torasemide-M5  (endoplasmic reticulum)
   Genes: CYP2C9
   Evidence: PMID 7891318, 9474471, 15592327, 16969365, 19442083

323. TMDM5itr
   Torasemide-M5 [cytosol] <-> Torasemide-M5 [endoplasmic reticulum]

324. TMDM1itr
   Torasemide-M1 [endoplasmic reticulum] <-> Torasemide-M1 [cytosol]

325. hydroxylation of torasemide to torasemide-M3 in hepatocytes
   H+ + NADPH + O2 + Torasemide -> H2O + NADP+ + Torasemide-M3  (endoplasmic reticulum)
   Evidence: PMID 7891318, 9474471, 15592327, 16969365, 19442083

326. TMDM3itr
   Torasemide-M3 [cytosol] <-> Torasemide-M3 [endoplasmic reticulum]

327. efflux of losartan by P-gp from the enterocytes into lumen, EC 7.6.2.2
   ATP [cytosol] + H2O [cytosol] + Losartan [cytosol] -> ADP [cytosol] + H+ [cytosol] + Pi [cytosol] + Losartan [extracellular]
   Genes: ABCB1
   Evidence: PMID 20103563

328. uptake of losartan via diffusion into enterocytes
   Losartan [extracellular] <-> Losartan [cytosol]
   Evidence: PMID 10725273, 18824524

329. LSTNitr
   Losartan [cytosol] <-> Losartan [endoplasmic reticulum]

330. oxidation of losartan to active metabolite EXP3174 (M6) in hepatocytes, EC 1.14.13.-
   O2 + Losartan -> H+ + H2O + Losartan-E3174/ losartan-M6  (endoplasmic reticulum)
   Genes: CYP2C9 or CYP3A4
   Evidence: PMID 16029066, 7736913, 1352222, 8529329, 7736926, 11408373

331. glucuronidation of losartan-M6 to losartan-M4 in hepatocytes
   UDP-glucuronate + Losartan-E3174/ losartan-M6 -> UDP + Losartan-M4 (glucuronide derivative)  (endoplasmic reticulum)
   Evidence: PMID 16029066, 1352222, 18378273

332. LSTNM4itr
   Losartan-M4 (glucuronide derivative) [cytosol] <-> Losartan-M4 (glucuronide derivative) [endoplasmic reticulum]

333. LST4EXPitr
   Losartan-E3174/ losartan-M6 [endoplasmic reticulum] <-> Losartan-E3174/ losartan-M6 [cytosol]

334. formation of losartan-N1-glucuronide in hepatocytes, EC 2.4.1.17
   UDP-glucuronate + Losartan -> UDP + Losartan-N1-glucuronide  (endoplasmic reticulum)
   Genes: UGT1A10
   Evidence: PMID 18378273

335. LSTN1GLUCitr
   Losartan-N1-glucuronide [cytosol] <-> Losartan-N1-glucuronide [endoplasmic reticulum]

336. oxidation of losartan to Losartan-M1 in hepatocytes, EC 1.14.13.-
   H+ + NADPH + O2 + Losartan -> H2O + NADP+ + Losartan-M1  (endoplasmic reticulum)
   Genes: CYP2C9 or CYP3A4
   Evidence: PMID 16029066, 1352222, 18378273

337. LSTNM1itr
   Losartan-M1 [cytosol] <-> Losartan-M1 [endoplasmic reticulum]

338. oxidation of losartan to Losartan-M2 in hepatocytes, EC 1.14.13.-
   H+ + NADPH + O2 + Losartan -> H2O + NADP+ + Losartan-M2  (endoplasmic reticulum)
   Genes: CYP2C9 or CYP3A4
   Evidence: PMID 16029066, 1352222, 18378273

339. LSTNM2itr
   Losartan-M2 [cytosol] <-> Losartan-M2 [endoplasmic reticulum]

340. oxidation of losartan to Losartan-M5 in hepatocytes, EC 1.14.13.-
   H+ + NADPH + O2 + Losartan -> H2O + NADP+ + Losartan-M5  (endoplasmic reticulum)
   Genes: CYP2C9 or CYP3A4
   Evidence: PMID 16029066, 1352222, 18378273

341. LSTNM5itr
   Losartan-M5 [cytosol] <-> Losartan-M5 [endoplasmic reticulum]

342. UDP glucuronosyltransferase (Losartan), EC 2.4.1.17
   UDP-glucuronate + Losartan -> UDP + Losartan-N2-glucuronide / Losartan-M7  (endoplasmic reticulum)
   Genes: UGT2B7 or UGT2B17 or UGT1A9 or UGT1A1 or UGT1A8 or UGT1A10 or UGT1A3 or UGT1A7 or UGT1A4
   Evidence: PMID 16029066, 1352222, 18378273

343. LSTNM7itr
   Losartan-N2-glucuronide / Losartan-M7 [endoplasmic reticulum] <-> Losartan-N2-glucuronide / Losartan-M7 [cytosol]

344. uptake of Losartan-N2-glucuronide / Losartan-M7 into hepatocytes via diffusion
   Losartan-N2-glucuronide / Losartan-M7 [extracellular] <-> Losartan-N2-glucuronide / Losartan-M7 [cytosol]
   Evidence: PMID 16029066

345. efflux of Losartan-N1-glucuronide into hepatic vein
   Losartan-N1-glucuronide [cytosol] <-> Losartan-N1-glucuronide [extracellular]
   Evidence: PMID 9918907, 16029066, 9518174, 1352222

346. efflux of Losartan-M1 into hepatic vein
   Losartan-M1 [cytosol] <-> Losartan-M1 [extracellular]
   Evidence: PMID 9918907, 16029066, 9518174, 1352222

347. efflux of Losartan-M2 into hepatic vein
   Losartan-M2 [cytosol] <-> Losartan-M2 [extracellular]
   Evidence: PMID 9918907, 16029066, 9518174, 1352222

348. efflux of Losartan-M4 (glucuronide derivative) into hepatic vein
   Losartan-M4 (glucuronide derivative) [cytosol] <-> Losartan-M4 (glucuronide derivative) [extracellular]
   Evidence: PMID 9918907, 16029066, 9518174, 1352222

349. efflux of Losartan-M5 into hepatic vein
   Losartan-M5 [cytosol] <-> Losartan-M5 [extracellular]
   Evidence: PMID 9918907, 16029066, 9518174, 1352222

350. efflux of N-desmethyl-rosuvastatin into bile, EC 7.6.2.2
   ATP [cytosol] + H2O [cytosol] + N-desmethyl-rosuvastatin [cytosol] -> ADP [cytosol] + H+ [cytosol] + Pi [cytosol] + N-desmethyl-rosuvastatin [extracellular]
   Genes: ABCG2
   Note: https://link.springer.com/chapter/10.1007/978-1-4419-0840-7_2

351. oxidation of nifepine to nitropyridine metabolite in hepatocytes
   NADP+ + nifedipine -> H+ + NADPH + Nitropyridine metabolite of nifedipine  (cytosol)
   Evidence: PMID 3203042, 12814972, 3609112

352. exit of nitropyridine metabolite of nifedipine into portal vein
   Nitropyridine metabolite of nifedipine [cytosol] <-> Nitropyridine metabolite of nifedipine [extracellular]
   Evidence: PMID 3203042

353. NFDNPYitr
   Nitropyridine metabolite of nifedipine [cytosol] <-> Nitropyridine metabolite of nifedipine [endoplasmic reticulum]

354. demethylation of nitropyridine metabolite of nifedipine in hepatocytes
   SAH + Nitropyridine metabolite of nifedipine -> SAM + acid metabolite of nifedipine  (endoplasmic reticulum)
   Evidence: PMID 3203042, 12814972, 3609112

355. oxidation of acid metabolite of nifedipine in hepatocytes, EC 1.14.13.-, 1.14.14.1
   H+ + NADPH + O2 + acid metabolite of nifedipine -> H2O + NADP+ + hydroxy metabolite of nifedipine  (endoplasmic reticulum)
   Genes: CYP3A5 or CYP3A4
   Evidence: PMID 3203042, 12814972, 3609112

356. NFDOHitr
   hydroxy metabolite of nifedipine [endoplasmic reticulum] <-> hydroxy metabolite of nifedipine [cytosol]

357. lactonization of hydroxy metabolite of nifedipine in hepatocytes
   H+ + hydroxy metabolite of nifedipine <-> H2O + lactone form of nifedipine  (cytosol)
   Evidence: PMID 3203042, 12814972, 3609112

358. exit of lactone form of nifedipine into portal vein
   lactone form of nifedipine [cytosol] <-> lactone form of nifedipine [extracellular]
   Evidence: PMID 3203042

359. exit of hydroxy metabolite of nifedipine into portal vein
   hydroxy metabolite of nifedipine [cytosol] <-> hydroxy metabolite of nifedipine [extracellular]
   Evidence: PMID 3203042

360. NFDACitr
   acid metabolite of nifedipine [endoplasmic reticulum] <-> acid metabolite of nifedipine [cytosol]

361. exit of acid metabolite of nifedipine into portal vein
   acid metabolite of nifedipine [cytosol] <-> acid metabolite of nifedipine [extracellular]
   Evidence: PMID 3203042

362. efflux of pitavastatin-M3 into bile, EC 7.6.2.2
   ATP [cytosol] + H2O [cytosol] + pitavastatin-M3 [cytosol] -> ADP [cytosol] + H+ [cytosol] + Pi [cytosol] + pitavastatin-M3 [extracellular]
   Genes: ABCG2
   Note: https://link.springer.com/chapter/10.1007/978-1-4419-0840-7_2

363. efflux of rosuvastatin-5S-lactone into bile, EC 7.6.2.2
   ATP [cytosol] + H2O [cytosol] + rosuvastatin-5S-lactone [cytosol] -> ADP [cytosol] + H+ [cytosol] + Pi [cytosol] + rosuvastatin-5S-lactone [extracellular]
   Genes: ABCG2
   Note: https://link.springer.com/chapter/10.1007/978-1-4419-0840-7_2

364. conversion of lactone to open acid form of rosuvastatin, EC 3.1.1.81
   H2O + rosuvastatin-5S-lactone -> H+ + rosuvastatin  (cytosol)
   Genes: PON3
   Evidence: PMID 14693307, 11256847, 22108655, 11950779, 15801541

365. efflux of thiomethyl-sulphoxide-acetaminophen-glucuronide into hepatic vein
   ATP [cytosol] + H2O [cytosol] + thiomethyl-sulphoxide-acetaminophen-glucuronide [cytosol] -> ADP [cytosol] + H+ [cytosol] + Pi [cytosol] + thiomethyl-sulphoxide-acetaminophen-glucuronide [extracellular]
   Evidence: PMID 1026559, 11215692

366. 3OHACMPitr
   3-hydroxy-acetaminophen [cytosol] <-> 3-hydroxy-acetaminophen [endoplasmic reticulum]

367. AM1ACCSitr
   AM1Ac (cyclosporine) [cytosol] <-> AM1Ac (cyclosporine) [endoplasmic reticulum]

368. AM1CGLCitr
   AM1c-glucuronide (cyclosporine) [cytosol] <-> AM1c-glucuronide (cyclosporine) [endoplasmic reticulum]

369. EPOXTACitr
   31-O-Desmethyl,19-Hydroxy,37, 39-Epoxy-tacrolimus [cytosol] <-> 31-O-Desmethyl,19-Hydroxy,37, 39-Epoxy-tacrolimus [endoplasmic reticulum]

370. FVSTETitr
   des-isopropyl-dihydro-fluvastatin-tetranor [cytosol] <-> des-isopropyl-dihydro-fluvastatin-tetranor [endoplasmic reticulum]

371. glucuronidation of des-isopropyl-dihydro-fluvastatin-tetranor
   UDP-glucuronate + des-isopropyl-dihydro-fluvastatin-tetranor -> H+ + UDP + des-isopropyl-dihydro-fluvastatin-tetranor-glucuronide  (endoplasmic reticulum)
   Evidence: PMID 8104114

372. FVSTETGLUitr
   des-isopropyl-dihydro-fluvastatin-tetranor-glucuronide [cytosol] <-> des-isopropyl-dihydro-fluvastatin-tetranor-glucuronide [endoplasmic reticulum]

373. GTACMPitr
   glucuronide-thiomethyl-acetaminophen conjugate [cytosol] <-> glucuronide-thiomethyl-acetaminophen conjugate [endoplasmic reticulum]

374. TSACMGLUCitr
   thiomethyl-sulphoxide-acetaminophen-glucuronide [cytosol] <-> thiomethyl-sulphoxide-acetaminophen-glucuronide [endoplasmic reticulum]

375. H2O2itr
   H2O2 [endoplasmic reticulum] <-> H2O2 [cytosol]
   Genes: AQP11 or AQP8
   Evidence: PMID 31546170

376. UDPRIBc
   H2O + NAD+ + UDP-glucuronate -> CO2 + NADH + udp-ribose  (cytosol)

377. PAPSitr
   PAPS [endoplasmic reticulum] <-> PAPS [cytosol]

378. sulphation of acetaminophen in hepatocytes, EC 2.8.2.1
   PAPS + acetaminophen/paracetamol -> H+ + PAP + sulphate-conjugate-acetaminophen  (cytosol)
   Genes: SULT1A1
   Evidence: PMID 2088871, 11535246, 9194521, 11215692

379. efflux of acetaminophen-sulphate into hepatic vein
   ATP [cytosol] + H2O [cytosol] + sulphate-conjugate-acetaminophen [cytosol] -> ADP [cytosol] + H+ [cytosol] + Pi [cytosol] + sulphate-conjugate-acetaminophen [extracellular]
   Genes: ABCC3 or ABCC4
   Evidence: PMID 17640958

380. conjugation of cyclosporine with sulphate for excretion in hepatocytes
   PAPS + cyclosporine -> H+ + PAP + cyclosporine-sulphate  (cytosol)
   Evidence: PMID 8361996

381. efflux of cyclosporine-sulphate into bile
   ATP [cytosol] + H2O [cytosol] + cyclosporine-sulphate [cytosol] -> ADP [cytosol] + H+ [cytosol] + Pi [cytosol] + cyclosporine-sulphate [extracellular]
   Evidence: PMID 8361996, 8595701, 3276417, 1788988
   Note: https://link.springer.com/chapter/10.1007/978-1-4419-0840-7_2

382. efflux of cyclosporine-sulphate into hepatic vein
   cyclosporine-sulphate [cytosol] <-> cyclosporine-sulphate [extracellular]
   Evidence: PMID 8361996, 8595701, 3276417, 1788988
   Note: https://link.springer.com/chapter/10.1007/978-1-4419-0840-7_2

383. sulphation of thiomethyl-acetaminophen conjugate in hepatocytes
   PAPS + thiomethyl-conjugate-acetaminophen -> H+ + PAP + sulphate-conjugate of thiomethyl-acetaminophen  (cytosol)
   Evidence: PMID 1026559

384. efflux of sulphate-thiomethyl-acetaminophen conjugate into hepatic vein
   ATP [cytosol] + H2O [cytosol] + sulphate-conjugate of thiomethyl-acetaminophen [cytosol] -> ADP [cytosol] + H+ [cytosol] + Pi [cytosol] + sulphate-conjugate of thiomethyl-acetaminophen [extracellular]
   Evidence: PMID 1026559, 11215692

385. sulphation of thiomethyl-sulphoxide-conjugate of acetaminophen in hepatocytes
   PAPS + thiomethyl-sulphoxide-conjugate-acetaminophen -> H+ + PAP + thiomethyl-sulphoxide-acetaminophen-sulphate  (cytosol)
   Evidence: PMID 1026559

386. efflux of thiomethyl-sulphoxide-acetaminophen-sulphate into hepatic vein
   ATP [cytosol] + H2O [cytosol] + thiomethyl-sulphoxide-acetaminophen-sulphate [cytosol] -> ADP [cytosol] + H+ [cytosol] + Pi [cytosol] + thiomethyl-sulphoxide-acetaminophen-sulphate [extracellular]
   Evidence: PMID 1026559, 11215692

387. oxidation of tacrolimus in hepatocytes, EC 1.14.13.-, 1.14.14.1
   H+ + NADPH + O2 + Tacrolimus -> 12-HT or M-VI, 12-hydroxy tacrolimus + H2O + NADP+  (endoplasmic reticulum)
   Genes: CYP3A5 or CYP3A4
   Evidence: PMID 16501005, 12190331, 7536652, 1382896, 17965516

388. 12HTACRitr
   12-HT or M-VI, 12-hydroxy tacrolimus [endoplasmic reticulum] <-> 12-HT or M-VI, 12-hydroxy tacrolimus [cytosol]

389. efflux of 12-hydroxy tacrolimus into intestinal lumen by ABC transporter
   ATP [cytosol] + 12-HT or M-VI, 12-hydroxy tacrolimus [cytosol] + H2O [cytosol] -> ADP [cytosol] + 12-HT or M-VI, 12-hydroxy tacrolimus [extracellular] + H+ [cytosol] + Pi [cytosol]
   Evidence: PMID 12190331

390. exit of 12-hydroxy tacrolimus into portal blood
   12-HT or M-VI, 12-hydroxy tacrolimus [cytosol] <-> 12-HT or M-VI, 12-hydroxy tacrolimus [extracellular]
   Evidence: PMID 12676880, 8732283, 12676880

391. 13-O-desmethyl tacrolimus,... to 13,31-O-Didesmethyl-tacrolimus conversion
   13-O-desmethyl tacrolimus, 13-DMT or M-I + H+ + SAH -> 13,31-O-Didesmethyl-tacrolimus + SAM  (endoplasmic reticulum)
   Evidence: PMID 12190331, 7536652, 17965516

392. 13HTACRitr
   13,31-O-Didesmethyl-tacrolimus [endoplasmic reticulum] <-> 13,31-O-Didesmethyl-tacrolimus [cytosol]

393. efflux of 13,31-O-Didesmethyl-tacrolimus into bile
   ATP [cytosol] + 13,31-O-Didesmethyl-tacrolimus [cytosol] + H2O [cytosol] -> ADP [cytosol] + 13,31-O-Didesmethyl-tacrolimus [extracellular] + H+ [cytosol] + Pi [cytosol]
   Evidence: PMID 10348790, 17965516, 12190331, 7534100

394. exit of 13,31-O-Didesmethyl-tacrolimus into hepatic vein
   13,31-O-Didesmethyl-tacrolimus [cytosol] -> 13,31-O-Didesmethyl-tacrolimus [extracellular]
   Evidence: PMID 10348790, 17965516, 12190331, 7534100

395. SAH to 13,31-O-Didesmethyl-tacrolimus conversion
   H+ + SAH + 31-DMT or M-II, 31-O-desmethyl tacrolimus -> 13,31-O-Didesmethyl-tacrolimus + SAM  (endoplasmic reticulum)
   Evidence: PMID 12190331, 7536652, 17965516

396. demthylation of tacrolimus to 13-O-desmethyl tacrolimus in hepatocytes
   H+ + SAH + Tacrolimus -> 13-O-desmethyl tacrolimus, 13-DMT or M-I + SAM  (endoplasmic reticulum)
   Evidence: PMID 16501005, 12190331, 7536652, 1382896

397. 13-O-desmethyl tacrolimus to 13,15-O-didesmethyl tacrolimus conversion
   13-O-desmethyl tacrolimus, 13-DMT or M-I + H+ + SAH -> 13,15-O-didesmethyl tacrolimus + SAM  (endoplasmic reticulum)
   Evidence: PMID 16501005, 12190331, 7536652, 1382896

398. 1513TACRitr
   13,15-O-didesmethyl tacrolimus [endoplasmic reticulum] <-> 13,15-O-didesmethyl tacrolimus [cytosol]

399. 13,15-O-didesmethyl tacrolimus phosphorylation
   ATP [cytosol] + 13,15-O-didesmethyl tacrolimus [cytosol] + H2O [cytosol] -> ADP [cytosol] + 13,15-O-didesmethyl tacrolimus [extracellular] + H+ [cytosol] + Pi [cytosol]
   Evidence: PMID 12190331

400. exit of 13,15-O-didesmethyl tacrolimus into portal blood
   13,15-O-didesmethyl tacrolimus [cytosol] <-> 13,15-O-didesmethyl tacrolimus [extracellular]
   Evidence: PMID 12676880, 8732283, 12676880

401. 13DMTitr
   13-O-desmethyl tacrolimus, 13-DMT or M-I [endoplasmic reticulum] <-> 13-O-desmethyl tacrolimus, 13-DMT or M-I [cytosol]

402. efflux of 13-O-desmethyl tacrolimus into intestinal lumen by ABC transporter
   ATP [cytosol] + 13-O-desmethyl tacrolimus, 13-DMT or M-I [cytosol] + H2O [cytosol] -> ADP [cytosol] + 13-O-desmethyl tacrolimus, 13-DMT or M-I [extracellular] + H+ [cytosol] + Pi [cytosol]
   Evidence: PMID 12190331

403. exit of 13-O-desmethyl tacrolimus into portal blood
   13-O-desmethyl tacrolimus, 13-DMT or M-I [cytosol] <-> 13-O-desmethyl tacrolimus, 13-DMT or M-I [extracellular]
   Evidence: PMID 12676880, 8732283, 12676880

404. oxidation of 4-OH-midazolam to 1,4-Dihydroxy-midazolam in hepatocytes, EC 1.14.13.-, 1.14.14.1
   H+ + NADPH + O2 + 4-OH-midazolam -> 1,4-Dihydroxy-midazolam + H2O + NADP+  (endoplasmic reticulum)
   Genes: CYP3A5 or CYP3A4
   Evidence: PMID 8689807, 3196361, 8185679, 18256203, 17635335

405. 14HMDZitr
   1,4-Dihydroxy-midazolam [endoplasmic reticulum] <-> 1,4-Dihydroxy-midazolam [cytosol]

406. efflux of 1,4-Dihydroxy-midazolam into hepatic vein
   1,4-Dihydroxy-midazolam [cytosol] <-> 1,4-Dihydroxy-midazolam [extracellular]
   Evidence: PMID 18256203, 7199324

407. oxidation of 1-OH-midazolam to 1,4-Dihydroxy-midazolam in hepatocytes, EC 1.14.13.-, 1.14.14.1
   1'-OH-midazolam + H+ + NADPH + O2 -> 1,4-Dihydroxy-midazolam + H2O + NADP+  (endoplasmic reticulum)
   Genes: CYP3A5 or CYP3A4
   Evidence: PMID 8689807, 3196361, 8185679, 18256203, 17635335

408. 15-DMT or M-III to 13,15-O-didesmethyl tacrolimus conversion
   15-DMT or M-III, 15-O-desmethyl tacrolimus + H+ + SAH -> 13,15-O-didesmethyl tacrolimus + SAM  (endoplasmic reticulum)
   Evidence: PMID 12190331, 7536652, 17965516

409. 15-DMT or M-III,... to 15,31-O-Didesmethyl-tacrolimus conversion
   15-DMT or M-III, 15-O-desmethyl tacrolimus + H+ + SAH -> 15,31-O-Didesmethyl-tacrolimus + SAM  (endoplasmic reticulum)
   Evidence: PMID 12190331, 7536652, 17965516

410. 1531TACRitr
   15,31-O-Didesmethyl-tacrolimus [endoplasmic reticulum] <-> 15,31-O-Didesmethyl-tacrolimus [cytosol]

411. efflux of 15, 31-O-Didesmethyl-tacrolimus into bile
   ATP [cytosol] + 15,31-O-Didesmethyl-tacrolimus [cytosol] + H2O [cytosol] -> ADP [cytosol] + 15,31-O-Didesmethyl-tacrolimus [extracellular] + H+ [cytosol] + Pi [cytosol]
   Evidence: PMID 10348790, 17965516, 12190331, 7534100

412. exit of 15, 31-O-Didesmethyl-tacrolimus into hepatic vein
   15,31-O-Didesmethyl-tacrolimus [cytosol] -> 15,31-O-Didesmethyl-tacrolimus [extracellular]
   Evidence: PMID 10348790, 17965516, 12190331, 7534100

413. SAH to 15,31-O-Didesmethyl-tacrolimus conversion
   H+ + SAH + 31-DMT or M-II, 31-O-desmethyl tacrolimus -> 15,31-O-Didesmethyl-tacrolimus + SAM  (endoplasmic reticulum)
   Evidence: PMID 12190331, 7536652, 17965516

414. demethylation of tacrolimus to 15-O-desmethyl tacrolimus in hepatocytes
   H+ + SAH + Tacrolimus -> 15-DMT or M-III, 15-O-desmethyl tacrolimus + SAM  (endoplasmic reticulum)
   Evidence: PMID 16501005, 12190331, 7536652, 1382896

415. 15DMTitr
   15-DMT or M-III, 15-O-desmethyl tacrolimus [endoplasmic reticulum] <-> 15-DMT or M-III, 15-O-desmethyl tacrolimus [cytosol]

416. efflux of 15-O-desmethyl tacrolimus into intestinal lumen by ABC transporter
   ATP [cytosol] + 15-DMT or M-III, 15-O-desmethyl tacrolimus [cytosol] + H2O [cytosol] -> ADP [cytosol] + 15-DMT or M-III, 15-O-desmethyl tacrolimus [extracellular] + H+ [cytosol] + Pi [cytosol]
   Evidence: PMID 12190331

417. exit of 15-O-desmethyl tacrolimus into portal blood
   15-DMT or M-III, 15-O-desmethyl tacrolimus [cytosol] <-> 15-DMT or M-III, 15-O-desmethyl tacrolimus [extracellular]
   Evidence: PMID 12676880, 8732283, 12676880

418. glucuronidation of 1-OH-midazolam in enterocytes, EC 2.4.1.17
   1'-OH-midazolam + UDP-glucuronate -> 1'-OH-midazolam-glucuronide + H+ + UDP  (endoplasmic reticulum)
   Genes: UGT2B4 or UGT2B7 or UGT1A4
   Evidence: PMID 17998299

419. oxidation of midazolam to 1-OH-midazolam in hepatocytes, EC 1.14.13.-, 1.14.14.1
   H+ + NADPH + O2 + Midazolam -> 1'-OH-midazolam + H2O + NADP+  (endoplasmic reticulum)
   Genes: CYP3A5 or CYP3A4
   Evidence: PMID 8689807, 3196361, 8185679, 18256203, 17635335

420. 1OHMDZitr
   1'-OH-midazolam [endoplasmic reticulum] <-> 1'-OH-midazolam [cytosol]

421. efflux of 1-OH-midazolam into portal blood
   1'-OH-midazolam [cytosol] <-> 1'-OH-midazolam [extracellular]
   Evidence: PMID 17498391

422. demethylation of tacrolimus to 31-O-desmethyl tacrolimus in hepatocytes
   H+ + SAH + Tacrolimus -> SAM + 31-DMT or M-II, 31-O-desmethyl tacrolimus  (endoplasmic reticulum)
   Evidence: PMID 16501005, 12190331, 7536652, 1382896

423. 31DMTitr
   31-DMT or M-II, 31-O-desmethyl tacrolimus [endoplasmic reticulum] <-> 31-DMT or M-II, 31-O-desmethyl tacrolimus [cytosol]

424. efflux of 31-O-desmethyl tacrolimus into intestinal lumen by ABC transporter
   ATP [cytosol] + H2O [cytosol] + 31-DMT or M-II, 31-O-desmethyl tacrolimus [cytosol] -> ADP [cytosol] + H+ [cytosol] + Pi [cytosol] + 31-DMT or M-II, 31-O-desmethyl tacrolimus [extracellular]
   Evidence: PMID 12190331

425. exit of 31-O-desmethyl tacrolimus into portal blood
   31-DMT or M-II, 31-O-desmethyl tacrolimus [cytosol] <-> 31-DMT or M-II, 31-O-desmethyl tacrolimus [extracellular]
   Evidence: PMID 12676880, 8732283, 12676880

426. conversion of 3-hydroxy-lovastatin lactone to acid form, EC 3.1.1.2
   H2O + 3''-hydroxy-lovastatin lactone form -> H+ + 3''-hydroxy-lovastatin acid form  (cytosol)
   Genes: PON3
   Evidence: PMID 1929403

427. release of 3-hydroxy-lovastatin acid form into bile
   ATP [cytosol] + H2O [cytosol] + 3''-hydroxy-lovastatin acid form [cytosol] -> ADP [cytosol] + H+ [cytosol] + Pi [cytosol] + 3''-hydroxy-lovastatin acid form [extracellular]
   Evidence: PMID 1929403

428. oxidation of acetaminophen to 3-OH-acetaminophen in hepatocytes, EC 1.14.13.-
   H+ + NADPH + O2 + acetaminophen/paracetamol -> H2O + NADP+ + 3-hydroxy-acetaminophen  (endoplasmic reticulum)
   Genes: CYP2E1 or CYP2A6
   Evidence: PMID 27147854, 11095574

Subsystem: Drug metabolism